One subsystem of AGORA2 Helicobacter pylori GAM118Bi, a genome-scale metabolic model of Helicobacter pylori GAM118Bi, version 2.01: 4 reactions and 5 genes.
Reactions are grouped by the subsystem they have in other AGORA2 strains.

reaction | equation | compartment | EC | gene rule | PMID
thiol-containing-reductant:hydroperoxide oxidoreductase | 2 Aryl thiol + Hydroperoxide ⇌ H2O + alcohol + Oxidized thiol-containing reductant (R-S-S-R) | cytoplasm | - | WP_001935037.1 | -
2-mercaptoethanesulfonate,acetoacetate:NADP+ oxidoreductase | Acetoacetate + Coenzyme M + NADP+ ⇌ CO2 + NADPH + 2-(2-Oxopropylthio)ethanesulfonate | cytoplasm | - | WP_025448911.1 | -
Thioredoxin reductase (EC 1.8.1.9) | H+ + NADPH + Oxidized thioredoxin ⇌ NADP+ + Reduced thioredoxin | cytoplasm | 1.8.1.9 | HMPREF1399_RS07545 | -
Thiosulfate thiol sulfurtransferase | 2 Reduced glutathione + thiosulfate(2-) ⇌ Oxidized glutathione + Hydrogen sulfide + Sulfite | cytoplasm | - | HMPREF1399_RS10200 or HMPREF1399_RS10000 | -

Subsystem: Sulfur metabolism